# Phosphatidylcholine biosynthesis PC(15:1(9Z)/20:0) (PW002930)

Organism: Saccharomyces cerevisiae S288C
Source: YMDB

## Proteins
Phosphatidylethanolamine N-methyltransferase (PEM1, YGR157W, P05374); Methylene-fatty-acyl-phospholipid synthase (OPI3, YJR073C, P05375)

## Metabolites
S-Adenosylhomocysteine; S-Adenosylmethionine; S-Adenosyl-L-methionine; hydron; PA(16:0/16:1(9Z)); PC(15:1(9Z)/20:0); PE-NMe2(15:1(9Z)/20:0); PE-NMe(15:1(9Z)/20:0); PE(15:1(9Z)/20:0)

## Reactions of these enzymes among the pathway's metabolites
1. PE(15:1(9Z)/20:0) + S-Adenosyl-L-methionine => PE-NMe(15:1(9Z)/20:0) + hydron + S-Adenosylhomocysteine; enzyme: Phosphatidylethanolamine N-methyltransferase (PEM1)
2. PE-NMe(15:1(9Z)/20:0) + S-Adenosylmethionine => PE-NMe2(15:1(9Z)/20:0) + S-Adenosylhomocysteine + Hydrogen Ion; enzyme: Methylene-fatty-acyl-phospholipid synthase (OPI3)
3. PE-NMe2(15:1(9Z)/20:0) + S-Adenosylmethionine => S-Adenosylhomocysteine + Hydrogen Ion + PC(15:1(9Z)/20:0); enzyme: Methylene-fatty-acyl-phospholipid synthase (OPI3)
4. PE-NMe(15:1(9Z)/20:0) + S-Adenosyl-L-methionine => PE-NMe2(15:1(9Z)/20:0) + S-Adenosylhomocysteine + hydron; enzyme: Methylene-fatty-acyl-phospholipid synthase (OPI3)
5. PE(15:1(9Z)/20:0) + S-Adenosylmethionine => PE-NMe(15:1(9Z)/20:0) + Hydrogen Ion + S-Adenosylhomocysteine; enzyme: Phosphatidylethanolamine N-methyltransferase (PEM1)